One subsystem of Latilactobacillus_fuchuensis_ELA214068__testmultiplegenomes.RAST.fbamodel (TheMEMOLab/SalmonMicrobialGenomeAtlas_SMGA), a genome-scale metabolic model of Latilactobacillus fuchuensis: 5 reactions and 5 genes.
The model file names no subsystems; reactions are grouped by the subsystem or pathway that their identifiers have in BiGG, VMH, KEGG or MetaCyc, so a group may be only a fragment of its pathway.

1. sn-Glycero-3-phosphocholine glycerophosphohydrolase, EC 3.1.4.2, 3.1.4.46
   H2O + Glycerophosphocholine => H+ + Glycerol-3-phosphate + Choline  (cytosol_0)
   Genes: Latilactobacillus_fuchuensis_ELA214068__testmultiplegenomes.RAST.CDS.1458 or Latilactobacillus_fuchuensis_ELA214068__testmultiplegenomes.RAST.CDS.538 or Latilactobacillus_fuchuensis_ELA214068__testmultiplegenomes.RAST.CDS.26

2. sn-Glycerol-3-phosphate:NADP+ 2-oxidoreductase, EC 1.1.1.94
   NADP + Glycerol-3-phosphate <=> NADPH + H+ + Glycerone-phosphate  (cytosol_0)
   Genes: Latilactobacillus_fuchuensis_ELA214068__testmultiplegenomes.RAST.CDS.477

3. sn-Glycerol-3-phosphate:NAD+ 2-oxidoreductase, EC 1.1.1.8, 1.1.1.94
   NAD + Glycerol-3-phosphate <=> NADH + H+ + Glycerone-phosphate  (cytosol_0)
   Genes: Latilactobacillus_fuchuensis_ELA214068__testmultiplegenomes.RAST.CDS.477

4. sn-Glycerol-3-phosphate:(acceptor) 2-oxidoreductase, EC 1.1.5.3, 1.1.99.5
   FAD + H+ + Glycerol-3-phosphate <=> Glycerone-phosphate + FADH2  (cytosol_0)
   Genes: Latilactobacillus_fuchuensis_ELA214068__testmultiplegenomes.RAST.CDS.1265

5. sn-Glycero-3-phosphoethanolamine glycerophosphohydrolase, EC 3.1.4.2, 3.1.4.46
   H2O + Glycerophosphoethanolamine => H+ + Glycerol-3-phosphate + Aminoethanol  (cytosol_0)
   Genes: Latilactobacillus_fuchuensis_ELA214068__testmultiplegenomes.RAST.CDS.538 or Latilactobacillus_fuchuensis_ELA214068__testmultiplegenomes.RAST.CDS.1458 or Latilactobacillus_fuchuensis_ELA214068__testmultiplegenomes.RAST.CDS.26

Subsystem: Glycerophospholipid metabolism